AGORA2 Helicobacter pylori Hp M6: ROS detoxification
Organism: Helicobacter pylori Hp M6
3 reactions and 7 genes.
Reactions are grouped by the subsystem they have in other AGORA2 strains.

reaction | equation | compartment | EC | gene rule | PMID
SPODM: Superoxide Dismutase | 2 H+ + 2 superoxide => Hydrogen peroxide + O2 | cytoplasm | 1.15.1.1 | AYS15_RS00235 | -
THIORDXi: hydrogen peroxide reductase (thioredoxin) | Hydrogen peroxide + Reduced thioredoxin => 2 H2O + Oxidized thioredoxin | cytoplasm | 1.11.1.7 | AYS15_RS00690 or AYS15_RS05450 | -
r0010: Hydrogen-Peroxide:Hydrogen-Peroxide Oxidoreductase Ec:1.11.1.6 | 2 Hydrogen peroxide => 2 H2O + O2 | cytoplasm | 1.11.1.6 | AYS15_RS03725 or AYS15_RS05690 or WP_000247319.1 or WP_000719599.1 or WP_000719599.1 or AYS15_RS03725 or AYS15_RS05690 or WP_000247319.1 | -

Genes: AYS15_RS00235, AYS15_RS00690, AYS15_RS05450, AYS15_RS03725, AYS15_RS05690, WP_000247319.1, WP_000719599.1